One subsystem of unknown_taxon_SEED_model (freiburgermsu/CommScores), a genome-scale metabolic model of an organism or community that the file does not name: 9 reactions and 15 genes.
The model file names no subsystems; reactions are grouped by the subsystem or pathway that their identifiers have in BiGG, VMH, KEGG or MetaCyc, so a group may be only a fragment of its pathway.

reaction | equation | compartment | EC | gene rule | PMID
5-methyltetrahydrofolate:NADP+ oxidoreductase | NADP + 5-Methyltetrahydrofolate <-> NADPH + H+ + 5-10-Methylenetetrahydrofolate | cytosol | 1.5.1.20 | SF1_S9_assembly.RAST.CDS.3147 or SF1_S9_assembly.RAST.CDS.3147_mRNA | -
5,10-methylenetetrahydrofolate:NADP+ oxidoreductase | NADP + 5-10-Methylenetetrahydrofolate <-> NADPH + 5-10-Methenyltetrahydrofolate | cytosol | 1.5.1.5 | SF1_S9_assembly.RAST.CDS.3528 | -
5,10-Methenyltetrahydrofolate 5-hydrolase(decyclizing) | H2O + 5-10-Methenyltetrahydrofolate <-> H+ + 10-Formyltetrahydrofolate | cytosol | 3.5.4.9 | SF1_S9_assembly.RAST.CDS.3528 | -
rxn03005 | 2 H+ + Tetrahydrofolate + N-Formyl-GAR <-> H2O + 5-10-Methenyltetrahydrofolate + GAR | cytosol | 2.1.2.2 | SF1_S9_assembly.RAST.CDS.2539 or SF1_S9_assembly.RAST.CDS.2539_mRNA | -
S Aminomethyldihydrolipoylprotein 6S tetrahydrofolate aminomethyltransferase ammonia forming | H2O + 5-10-Methenyltetrahydrofolate <-> H+ + 5-Formyltetrahydrofolate | cytosol | 2.1.2.10 | SF1_S9_assembly.RAST.CDS.2437 or SF1_S9_assembly.RAST.CDS.2437_mRNA | -
5-Formyltetrahydrofolate cyclo-ligase (ADP-forming) | ATP + 5-Formyltetrahydrofolate -> ADP + Phosphate + 5-10-Methenyltetrahydrofolate | cytosol | 6.3.3.2 | SF1_S9_assembly.RAST.CDS.1362 or SF1_S9_assembly.RAST.CDS.1362_mRNA | -
5-methyltetrahydrofolate:NAD+ oxidoreductase | NAD + 5-Methyltetrahydrofolate <-> NADH + H+ + 5-10-Methylenetetrahydrofolate | cytosol | 1.5.1.20 | SF1_S9_assembly.RAST.CDS.3147 or SF1_S9_assembly.RAST.CDS.3147_mRNA | -
5,6,7,8-Tetrahydrofolate:NADP+ oxidoreductase | NADP + Tetrahydrofolate <-> NADPH + H+ + Dihydrofolate | cytosol | 1.5.1.3 | (SF1_S9_assembly.RAST.CDS.4316 or SF1_S9_assembly.RAST.CDS.4316_mRNA) or (SF1_S9_assembly.RAST.CDS.2342 or SF1_S9_assembly.RAST.CDS.2342_mRNA or SF1_S9_assembly.RAST.CDS.643 or SF1_S9_assembly.RAST.CDS.643_mRNA) | -
Dihydrofolate:NADP+ oxidoreductase | NADP + Dihydrofolate <-> NADPH + H+ + Folate | cytosol | 1.5.1.3 | (SF1_S9_assembly.RAST.CDS.4316 or SF1_S9_assembly.RAST.CDS.4316_mRNA) or (SF1_S9_assembly.RAST.CDS.2342 or SF1_S9_assembly.RAST.CDS.2342_mRNA or SF1_S9_assembly.RAST.CDS.643 or SF1_S9_assembly.RAST.CDS.643_mRNA) | -

Genes: SF1_S9_assembly.RAST.CDS.3147, SF1_S9_assembly.RAST.CDS.3147_mRNA, SF1_S9_assembly.RAST.CDS.3528, SF1_S9_assembly.RAST.CDS.1362, SF1_S9_assembly.RAST.CDS.1362_mRNA, SF1_S9_assembly.RAST.CDS.2539, SF1_S9_assembly.RAST.CDS.2539_mRNA, SF1_S9_assembly.RAST.CDS.2437, SF1_S9_assembly.RAST.CDS.2437_mRNA, SF1_S9_assembly.RAST.CDS.4316, SF1_S9_assembly.RAST.CDS.4316_mRNA, SF1_S9_assembly.RAST.CDS.2342, SF1_S9_assembly.RAST.CDS.2342_mRNA, SF1_S9_assembly.RAST.CDS.643, SF1_S9_assembly.RAST.CDS.643_mRNA

Subsystem: One carbon pool by folate